One subsystem of AGORA2 Helicobacter pylori GAM239Bi, a genome-scale metabolic model of Helicobacter pylori GAM239Bi, version 2.01: 26 reactions and 32 genes.
Reactions are grouped by the subsystem they have in other AGORA2 strains.

1. 1-Pyrroline-4-hydroxy-2-carboxylate aminohydrolase (decyclizing), EC 3.5.4.22
   1-Pyrroline-4-hydroxy-2-carboxylate + H2O + H+ ⇌ 2,5-Dioxopentanoate + Ammonium  (cytoplasm)
   Genes: HMPREF1406_RS09715
   MetaNetX MNXR93752

2. 5-deoxyadenosine nuclosidase
   5-Deoxyadenosine + H2O → 5-deoxyribose + Adenine  (cytoplasm)

3. N-acetylornithine carbamoyltransferase, EC 2.1.3.9
   N(2)-acetyl-L-ornithine + Carbamoyl phosphate → N-Acetyl-L-citrulline + phosphate  (cytoplasm)
   Genes: WP_001943181.1 or HMPREF1406_RS05850
   MetaNetX MNXR8742

4. Adenosylmethionine Decarboxylase, EC 4.1.1.50
   S-Adenosyl-L-methionine + H+ → S-Adenosylmethioninamine + CO2  (cytoplasm)
   Rhea 15984; KEGG R00178; MetaNetX MNXR95455

5. amidase, EC 3.5.1.4
   4-Guanidinobutanamide + H2O → 4-Guanidinobutanoate + Ammonium  (cytoplasm)
   Genes: HMPREF1406_RS04630
   MetaNetX MNXR81677

6. L-Arginine:glycine amidinotransferase
   4-Aminobutanoate + L-arginine ⇌ 4-Guanidinobutanoate + Ornithine  (cytoplasm)
   Genes: WP_001943820.1 or HMPREF1406_RS09770

7. ornithine transaminase, EC 2.6.1.13
   2-Oxoglutarate + Ornithine → L-Glutamate 5-semialdehyde + L-glutamate  (cytoplasm)
   MetaNetX MNXR32050

8. amidase, EC 3.5.1.4
   H2O + 2-Phenylacetamide → Ammonium + phenylacetate  (cytoplasm)
   Genes: HMPREF1406_RS04630
   MetaNetX MNXR81678

9. amidase, EC 3.5.1.4
   Acetamide + H2O → Acetate + Ammonium  (cytoplasm)
   Genes: HMPREF1406_RS04630
   MetaNetX MNXR81680

10. amidase, EC 3.5.1.4
   Acrylamide + H2O → acrylate + Ammonium  (cytoplasm)
   Genes: HMPREF1406_RS04630
   MetaNetX MNXR81681

11. arginine decarboxylase, EC 4.1.1.19
   L-arginine + H+ → agmatinium(2+) + CO2  (cytoplasm)
   Genes: WP_001158584.1 or HMPREF1406_RS03970
   MetaNetX MNXR778

12. Agmantine deiminase, EC 3.5.3.12
   agmatinium(2+) + H2O → N-Carbamoylputrescine + Ammonium  (cytoplasm)
   Genes: HMPREF1406_RS07180
   MetaNetX MNXR81576

13. Creatinine iminohydrolase
   creatinine + H2O + H+ ⇌ N-Methylhydantoin + Ammonium  (cytoplasm)
   Genes: HMPREF1406_RS08415 or HMPREF1406_RS08425 or WP_000825030.1

14. L-Erythro-4-Hydroxyglutamate:2-Oxoglutarate Aminotransferase, EC 2.6.1.1
   2-Oxoglutarate + erythro-4-hydroxy-L-glutamate(1-) → 4-hydroxy-2-oxoglutarate(2-) + L-glutamate  (cytoplasm)
   Genes: WP_001943260.1 or HMPREF1406_RS06295
   MetaNetX MNXR33771

15. 2-dehydro-3-deoxy-phosphogluconate aldolase, EC 4.1.2.14
   4-hydroxy-2-oxoglutarate(2-) ⇌ glyoxylate + Pyruvate  (cytoplasm)
   Genes: (HMPREF1406_RS05190 and HMPREF1406_RS05190) or HMPREF1406_RS05190
   MetaNetX MNXR1487

16. gamma-glutamyl-gamma aminobutyric acid dehydrogenase, EC 1.2.1.-
   gamma-glutamyl-gamma-butyraldehyde + H2O + NADP+ ⇌ gamma-glutamyl-gamma aminobutyric acid + 2 H+ + NADPH  (cytoplasm)
   Genes: HMPREF1406_RS04200 or WP_001942906.1
   MetaNetX MNXR2598

17. Gamma-glutamyl-gamma aminobutyric acid dehydrogenase, NAD, EC 1.2.1.-
   gamma-glutamyl-gamma-butyraldehyde + H2O + NAD+ ⇌ gamma-glutamyl-gamma aminobutyric acid + 2 H+ + NADH  (cytoplasm)
   Genes: HMPREF1406_RS04200 or WP_001942906.1
   MetaNetX MNXR85589

18. Glutathionylspermidine synthetase, EC 6.3.1.8
   ATP + Reduced glutathione + Spermidine → ADP + Glutathionylspermidine + H+ + phosphate  (cytoplasm)
   Genes: WP_001942927.1
   MetaNetX MNXR2823

19. methylthioadenosine nucleosidase, EC 3.2.2.16
   5-Methylthioadenosine + H2O → 5-Methylthio-D-ribose + Adenine  (cytoplasm)
   MetaNetX MNXR3638

20. L-ProlineNADP+ 5-oxidoreductase, EC 1.5.1.2
   NADP+ + L-proline ⇌ 1-Pyrroline-5-carboxylate + 2 H+ + NADPH  (cytoplasm)
   Genes: HMPREF1406_RS03000 or WP_001942707.1
   MetaNetX MNXR7299

21. L-ProlineNAD+ 5-Oxidoreductase, EC 1.5.1.2, 1.5.99.8
   NAD+ + L-proline → 1-Pyrroline-5-carboxylate + 2 H+ + NADH  (cytoplasm)
   Genes: HMPREF1406_RS03000 or WP_001942707.1
   Rhea 14108; KEGG R01248; MetaNetX MNXR102303

22. Proline Dehydrogenase, EC 1.5.-.-, 1.5.99.8
   FAD + L-proline → 1-Pyrroline-5-carboxylate + FADH2 + H+  (cytoplasm)
   Genes: HMPREF1406_RS07145
   KEGG R10507; MetaNetX MNXR103187

23. Proline dehydrogenase (trans-4-Hydroxy-L-proline), EC 1.5.99.8
   trans-4-hydroxy-L-proline + FAD ⇌ L-1-Pyrroline-3-hydroxy-5-carboxylate + FADH2 + H+  (cytoplasm)
   Genes: HMPREF1406_RS07145
   MetaNetX MNXR85051

24. Spermidine:putrescine 4-aminobutyltransferase
   Putrescine + Spermidine ⇌ trimethylenediaminium + Homospermidine  (cytoplasm)
   Genes: WP_025454261.1

25. Putrescine:putrescine 4-aminobutyltransferase (ammonia-forming)
   2 Putrescine ⇌ Homospermidine + Ammonium  (cytoplasm)
   Genes: WP_025454261.1

26. urease, EC 3.5.1.5
   H2O + 2 H+ + Urea → CO2 + 2 Ammonium  (cytoplasm)
   Genes: (HMPREF1406_RS07065 and HMPREF1406_RS07060 and HMPREF1406_RS07060) or ((WP_000583025.1 or HMPREF1406_RS07075) and (HMPREF1406_RS07080 or WP_001943386.1) and HMPREF1406_RS07090 and (WP_000238762.1 or HMPREF1406_RS07085)) or HMPREF1406_RS09370
   MetaNetX MNXR84402

Genes: HMPREF1406_RS09715, WP_001943181.1, HMPREF1406_RS05850, HMPREF1406_RS07180, HMPREF1406_RS04630, WP_001943820.1, HMPREF1406_RS09770, WP_001158584.1, HMPREF1406_RS03970, HMPREF1406_RS08415, HMPREF1406_RS08425, WP_000825030.1, HMPREF1406_RS05190, WP_001943260.1, HMPREF1406_RS06295, HMPREF1406_RS04200, WP_001942906.1, WP_001942927.1, HMPREF1406_RS03000, WP_001942707.1, HMPREF1406_RS07145, WP_025454261.1, HMPREF1406_RS07065, HMPREF1406_RS07060, WP_000583025.1, HMPREF1406_RS07075, HMPREF1406_RS07080, WP_001943386.1, HMPREF1406_RS07090, WP_000238762.1, HMPREF1406_RS07085, HMPREF1406_RS09370

Subsystem: Arginine and proline metabolism